Path2Models BMID000000140598: Glycine, serine and threonine metabolism
Organism: Natranaerobius thermophilus (strain ATCC BAA-1301 / DSM 18059 / JW/NM-WN-LF)
27 reactions and 49 genes.
The model assigns no subsystems; reactions are grouped by the KEGG pathway of their KEGG reaction, so a group may be only a fragment of its pathway. Arrows are two-way because the pipeline did not curate directions.

1. 2-Phospho-D-glycerate 2,3-phosphomutase, EC 5.4.2.1, 5.4.2.4
   3-phospho-D-glycerate <=> 2-phospho-D-glycerate  (intracellular)
   Genes: Nther_1007 or Nther_2016 or Nther_2898 or MetaCyc_GHRL_1033_MONOMER or MetaCyc_GHRL_2959_MONOMER or MetaCyc_GHRL_2075_MONOMER
   KEGG R01518

2. ATP:(R)-glycerate 3-phosphotransferase, EC 2.7.1.31
   H(+) + 3-phospho-D-glycerate + ADP <=> D-glycerate + ATP  (intracellular)
   Genes: Nther_0871 or MetaCyc_GHRL_897_MONOMER
   KEGG R01514

3. ATP:L-aspartate 4-phosphotransferase, EC 2.7.2.4
   ATP + L-aspartate(1-) <=> 4-phosphonato-L-aspartic acid(2-) + ADP  (intracellular)
   Genes: Nther_1458 or MetaCyc_GHRL_1494_MONOMER
   KEGG R00480

4. L-Aspartate-4-semialdehyde:NADP+ oxidoreductase (phosphorylating), EC 1.2.1.11
   H(+) + 4-phosphonato-L-aspartic acid(2-) + NADPH <=> L-aspartate 4-semialdehyde + NADP(+) + phosphate  (intracellular)
   Genes: Nther_0670 or Nther_1273 or MetaCyc_GHRL_696_MONOMER or MetaCyc_GHRL_1308_MONOMER
   KEGG R02291

5. L-Homoserine:NAD+ oxidoreductase, EC 1.1.1.3
   H(+) + NADH(2-) + L-aspartate 4-semialdehyde <=> L-homoserine zwitterion + NAD(+)  (intracellular)
   Genes: Nther_0669
   KEGG R01773

6. ATP:L-homoserine O-phosphotransferase, EC 2.7.1.39
   H(+) + O-phosphonato-L-homoserine(2-) + ADP <=> ATP + L-homoserine zwitterion  (intracellular)
   Genes: Nther_0910 or MetaCyc_GHRL_936_MONOMER
   KEGG R01771

7. L-homoserine:NADP+ oxidoreductase, EC 1.1.1.3
   H(+) + L-aspartate 4-semialdehyde + NADPH <=> L-homoserine zwitterion + NADP(+)  (intracellular)
   Genes: Nther_0669 or MetaCyc_GHRL_695_MONOMER
   KEGG R01775

8. L-threonine:NAD+ oxidoreductase, EC 1.1.1.103
   2 H(+) + NADH(2-) + L-2-amino-3-oxobutanoate <=> L-threonine zwitterion + NAD(+)  (intracellular)
   Genes: Nther_0293 or MetaCyc_GHRL_315_MONOMER
   KEGG R01465

9. dihydrolipoylprotein:NAD+ oxidoreductase, EC 1.8.1.4
   H(+) + NADH(2-) + lipoylprotein <=> dihydrolipoylprotein + NAD(+)  (intracellular)
   Genes: Nther_2180 or Nther_2747
   KEGG R03815

10. S-aminomethyldihydrolipoylprotein:(6S)-tetrahydrofolate aminomethyltransferase (ammonia-forming), EC 2.1.2.10
   NH4(+) + dihydrolipoylprotein + (6R)-5,10-methylenetetrahydrofolate <=> (6S)-5,6,7,8-tetrahydrofolate + S(8)-aminomethyldihydrolipoylprotein  (intracellular)
   Genes: Nther_2751 or Nther_2858
   KEGG R04125

11. glycine:lipoylprotein oxidoreductase (decarboxylating and acceptor-aminomethylating), EC 1.4.4.2
   CO(2) + S(8)-aminomethyldihydrolipoylprotein <=> glycine + lipoylprotein  (intracellular)
   Genes: Nther_2748 or Nther_2749
   KEGG R03425

12. L-Allothreonine acetaldehyde-lyase, EC 4.1.2.48, 4.1.2.49, 4.1.2.5
   glycine + acetaldehyde <=> L-allothreonine zwitterion  (intracellular)
   Genes: Nther_0544
   KEGG R06171

13. sarcosine:oxygen oxidoreductase (demethylating), EC 1.5.3.1
   H2O + sarcosine + dioxygen <=> hydrogen peroxide + glycine + formaldehyde  (intracellular)
   Genes: Nther_1751 or MetaCyc_GHRL_1792_MONOMER
   KEGG R00610

14. sarcosine:electron-transfer flavoprotein oxidoreductase (demethylating), EC 1.5.8.3
   H2O + Electron-transferring flavoprotein + sarcosine <=> a reduced electron-transfer flavoprotein + glycine + formaldehyde  (intracellular)
   Genes: Nther_1751
   KEGG R00611

15. 5,10-Methylenetetrahydrofolate:glycine hydroxymethyltransferase, EC 2.1.2.1
   (6R)-5,10-methylenetetrahydrofolate + H2O + glycine <=> L-serine + (6S)-5,6,7,8-tetrahydrofolate  (intracellular)
   Genes: Nther_2858 or Nther_2751 or MetaCyc_GHRL_2919_MONOMER
   KEGG R00945

16. L-serine ammonia-lyase, EC 4.2.1.13, 4.3.1.15, 4.3.1.17, 4.3.1.19
   NH4(+) + pyruvate <=> L-serine  (intracellular)
   Genes: Nther_2853 or Nther_2854 or MetaCyc_GHRL_2915_MONOMER
   KEGG R00220

17. CDP-diacylglycerol:L-serine 3-phosphatidyltransferase, EC 2.7.8.8
   H(+) + CMP + 3-sn-phosphatidyl-L-serine <=> a CDP-diacylglycerol + L-serine  (intracellular)
   Genes: Nther_0160 or Nther_1867 or MetaCyc_GHRL_177_MONOMER
   KEGG R01800

18. L-serine hydro-lyase [adding 1-C-(indol-3-yl)glycerol 3-phosphate; L-tryptophan and glyceraldehyde-3-phosphate-forming], EC 4.2.1.20
   H2O + D-glyceraldehyde 3-phosphate + L-tryptophan zwitterion <=> L-serine + (1S,2R)-1-C-(indol-3-yl)glycerol 3-phosphate(2-)  (intracellular)
   Genes: Nther_0720 or MetaCyc_GHRL_746_MONOMER
   KEGG R02722

19. L-Serine:glyoxylate aminotransferase, EC 2.6.1.45
   L-serine + glyoxylate <=> glycine + 3-hydroxypyruvate  (intracellular)
   Genes: Nther_2858
   KEGG R00588

20. L-threonine acetaldehyde-lyase (glycine-forming), EC 4.1.2.48, 4.1.2.5
   glycine + acetaldehyde <=> L-threonine zwitterion  (intracellular)
   Genes: Nther_0544 or MetaCyc_GHRL_570_MONOMER
   KEGG R00751

21. O-phospho-L-homoserine phosphate-lyase (adding water;L-threonine-forming), EC 4.2.3.1, 4.2.99.2
   O-phosphonato-L-homoserine(2-) + H2O <=> L-threonine zwitterion + phosphate  (intracellular)
   Genes: Nther_0909 or Nther_2066 or MetaCyc_GHRL_935_MONOMER
   KEGG R01466

22. Acetyl-CoA:glycine C-acetyltransferase, EC 2.3.1.29, 2.3.1.37
   H(+) + CoA + L-2-amino-3-oxobutanoate <=> acetyl-CoA(4-) + glycine  (intracellular)
   Genes: Nther_0292 or MetaCyc_GHRL_314_MONOMER
   KEGG R00371

23. L-serine hydro-lyase (adding homocysteine; L-cystathionine-forming), EC 4.2.1.22
   H2O + L-cystathionine dizwitterion <=> homocysteine zwitterion + L-serine  (intracellular)
   Genes: MetaCyc_GHRL_1118_MONOMER or MetaCyc_GHRL_1761_MONOMER or MetaCyc_GHRL_2364_MONOMER
   KEGG R01290

24. Trimethylaminoacetate:L-homosysteine S-methyltransferase, EC 2.1.1.5
   homocysteine zwitterion + betaine <=> N,N-dimethylglycine zwitterion + L-methionine zwitterion  (intracellular)
   Genes: Nther_0682
   KEGG R02821

25. L-cystathionine cysteine-lyase (deaminating; 2-oxobutanoate-forming), EC 4.4.1.1
   H2O + L-cystathionine dizwitterion <=> NH4(+) + 2-oxobutanoate + L-cysteine zwitterion  (intracellular)
   Genes: MetaCyc_GHRL_1118_MONOMER
   KEGG R01001

26. aminoacetone:oxygen oxidoreductase(deaminating), EC 1.4.3.21, 1.4.3.4
   NH4(+) + hydrogen peroxide + methylglyoxal <=> ammonioacetone + H2O + dioxygen  (intracellular)
   KEGG R02529

27. Creatine amidinohydrolase, EC 3.5.3.3
   H2O + creatine zwitterion <=> urea + sarcosine  (intracellular)
   Genes: MetaCyc_GHRL_1759_MONOMER
   KEGG R01566

Genes: Nther_1007, Nther_2016, Nther_2898, MetaCyc_GHRL_1033_MONOMER, MetaCyc_GHRL_2959_MONOMER, MetaCyc_GHRL_2075_MONOMER, Nther_0871, MetaCyc_GHRL_897_MONOMER, Nther_0544, Nther_1458, MetaCyc_GHRL_1494_MONOMER, Nther_1751, MetaCyc_GHRL_1792_MONOMER, Nther_2858, Nther_2751, MetaCyc_GHRL_2919_MONOMER, MetaCyc_GHRL_570_MONOMER, Nther_0909, Nther_2066, MetaCyc_GHRL_935_MONOMER, Nther_0293, MetaCyc_GHRL_315_MONOMER, Nther_0292, MetaCyc_GHRL_314_MONOMER, Nther_0670, Nther_1273, MetaCyc_GHRL_696_MONOMER, MetaCyc_GHRL_1308_MONOMER, Nther_2853, Nther_2854, MetaCyc_GHRL_2915_MONOMER, Nther_0910, MetaCyc_GHRL_936_MONOMER, Nther_2748, Nther_2749, Nther_0669, MetaCyc_GHRL_695_MONOMER, Nther_2180, Nther_2747, Nther_0160, Nther_1867, MetaCyc_GHRL_177_MONOMER, Nther_0720, MetaCyc_GHRL_746_MONOMER, Nther_0682, MetaCyc_GHRL_1118_MONOMER, MetaCyc_GHRL_1761_MONOMER, MetaCyc_GHRL_2364_MONOMER, MetaCyc_GHRL_1759_MONOMER